Cardiolipin Biosynthesis CL(i-13:0/i-21:0/a-25:0/i-21:0) (SMP0059946, PW060892)

Organism: Homo sapiens
Category: Disease

Summary
Cardiolipin (CL) is an important component of the inner mitochondrial membrane where it constitutes about 20% of the total lipid composition. It is essential for the optimal function of numerous enzymes that are involved in mitochondrial energy metabolism. (Wikipedia) Cardiolipin biosynthesis occurs mainly in the mitochondria, but there also exists an alternative synthesis route for CDP-diacylglycerol that takes place in the endoplasmic reticulum. This second route may supplement this pathway. All membrane-localized enzymes are coloured dark green in the image. First, dihydroxyacetone phosphate (or glycerone phosphate) from glycolysis is used by the cytosolic enzyme glycerol-3-phosphate dehydrogenase [NAD(+)] to synthesize sn-glycerol 3-phosphate. Second, the mitochondrial outer membrane enzyme glycerol-3-phosphate acyltransferase esterifies an acyl-group to the sn-1 position of sn-glycerol 3-phosphate to form 1-acyl-sn-glycerol 3-phosphate (lysophosphatidic acid or LPA). Third, the enzyme 1-acyl-sn-glycerol-3-phosphate acyltransferase converts LPA into phosphatidic acid (PA or 1,2-diacyl-sn-glycerol 3-phosphate) by esterifying an acyl-group to the sn-2 position of the glycerol backbone. PA is then transferred to the inner mitochondrial membrane to continue cardiolipin synthesis. Fourth, magnesium-dependent phosphatidate cytidylyltransferase catalyzes the conversion of PA into CDP-diacylglycerol. Fifth, CDP-diacylglycerol--glycerol-3-phosphate 3-phosphatidyltransferase synthesizes phosphatidylglycerophosphate (PGP). Sixth, phosphatidylglycerophosphatase and protein-tyrosine phosphatase dephosphorylates PGP to form phosphatidylglycerol (PG). Last, cardiolipin synthase catalyzes the synthesis of cardiolipin by transferring a phosphatidyl group from a second CDP-diacylglycerol to PG. It requires a divalent metal cation cofactor. Newly synthesized cardiolipins undergo remodeling, a process carried out by the enzyme tafazzin. A mutated tafazzin gene disrupts this post-synthetic remodeling and causes Barth syndrome (BTHS), an X-linked human disease (PMID: 16973164). BTHS patients seem to lack acyl specificity and consequently, many potential cardiolipin species can exist (PMID: 16226238).

Proteins
Phosphatidate cytidylyltransferase 2 (CDS2, O95674); Cardiolipin synthase (CRLS1, Q9UJA2); CDP-diacylglycerol--glycerol-3-phosphate 3-phosphatidyltransferase, mitochondrial (PGS1, Q32NB8); Glycerol-3-phosphate acyltransferase 1, mitochondrial (GPAM, Q9HCL2); Glycerol-3-phosphate dehydrogenase [NAD(+)], cytoplasmic (GPD1, P21695); Phosphatidylglycerophosphatase and protein-tyrosine phosphatase 1 (PTPMT1, Q8WUK0); 1-acyl-sn-glycerol-3-phosphate acyltransferase epsilon (AGPAT5, Q9NUQ2)

Metabolites
CDP-DG(a-25:0/i-21:0); CDP-DG(i-13:0/i-21:0); CL(i-13:0/i-21:0/a-25:0/i-21:0); Coenzyme A; Cytidine monophosphate; Cytidine triphosphate; Dihydroxyacetone phosphate; Glycerol 3-phosphate; Hydrogen Ion; Isoheneicosanoyl-CoA; Isotridecanoyl-CoA; LPA(i-13:0/0:0); NAD; NADH; PA(i-13:0/i-21:0); PG(i-13:0/i-21:0); PGP(i-13:0/i-21:0); Phosphate; Pyrophosphate; Water

Steps
1. NADH + Dihydroxyacetone phosphate + Hydrogen Ion => NAD + Glycerol 3-phosphate; enzyme: Glycerol-3-phosphate dehydrogenase [NAD(+)], cytoplasmic (GPD1)
2. Isotridecanoyl-CoA + Glycerol 3-phosphate => Coenzyme A + LPA(i-13:0/0:0); enzyme: Glycerol-3-phosphate acyltransferase 1, mitochondrial (GPAM)
3. LPA(i-13:0/0:0) + Isoheneicosanoyl-CoA => Coenzyme A + PA(i-13:0/i-21:0); enzyme: 1-acyl-sn-glycerol-3-phosphate acyltransferase epsilon (AGPAT5)
4. Cytidine triphosphate + PA(i-13:0/i-21:0) => CDP-DG(i-13:0/i-21:0) + Pyrophosphate; enzyme: Phosphatidate cytidylyltransferase 2 (CDS2); EC 2.7.7.41
5. CDP-DG(i-13:0/i-21:0) + Glycerol 3-phosphate => Cytidine monophosphate + PGP(i-13:0/i-21:0); enzyme: CDP-diacylglycerol--glycerol-3-phosphate 3-phosphatidyltransferase, mitochondrial (PGS1); EC 2.7.8.5
6. PGP(i-13:0/i-21:0) + Water => PG(i-13:0/i-21:0) + Phosphate; enzyme: Phosphatidylglycerophosphatase and protein-tyrosine phosphatase 1 (PTPMT1)
7. PG(i-13:0/i-21:0) + CDP-DG(a-25:0/i-21:0) => Cytidine monophosphate + CL(i-13:0/i-21:0/a-25:0/i-21:0); enzyme: Cardiolipin synthase (CRLS1)

Linked pathways
Glycolysis via Dihydroxyacetone phosphate

References
PMID 16678169, PMID 21173190, PMID 22409430, PMID 18238778, PMID 16460752, PMID 24549054, PMID 7772607, PMID 14702039, PMID 17974005